Koduru2022 - Leuconostoc mesenteroides subsp. mesenteroides ATCC 8293 (saranicolesousa/Project): Propanoate metabolism
Organism: Leuconostoc mesenteroides subsp. mesenteroides ATCC 8293
7 reactions and 5 genes.

1. ATP:acetate phosphotransferase, EC 2.7.2.1
   ATP + Propionate (n-C3:0) <=> ADP + Propanoyl phosphate  (cytoplasm)
   Genes: LEUM_RS02290 or LEUM_RS06250

2. Phosphate acetyltransferase, EC 2.3.1.8
   Phosphate + Propanoyl-CoA <=> CoA + Propanoyl phosphate  (cytoplasm)
   Genes: pta [LEUM_RS07170]

3. Methylmalonyl-CoA epimerase, EC 5.1.99.1
   (S)-Methylmalonyl-CoA <=> (R)-Methylmalonyl-CoA  (cytoplasm)
   Genes: LEUM_RS02935

4. acetyl-CoA synthase (propionate), EC 6.2.1.1
   ATP + CoA + Propionate (n-C3:0) => AMP + Propanoyl-CoA + Diphosphate  (cytoplasm)
   Genes: LEUM_RS05610

5. 2 oxobutanoyl coa phosphotransacetylation
   2 Methylbutanoyl CoA + Phosphate => 2 methylbutanoyl p + CoA  (cytoplasm)
   Genes: pta [LEUM_RS07170]

6. isovaleryl coa phosphotransacetylation
   Isovaleryl-CoA + Phosphate => CoA + Isovaleryl phosphate  (cytoplasm)
   Genes: pta [LEUM_RS07170]

7. isobutyryl phosphotransacetylase
   Isobutyryl_CoA + Phosphate => CoA + isobutyryl_phosphate  (cytoplasm)
   Genes: pta [LEUM_RS07170]

Genes: pta, LEUM_RS02290, LEUM_RS06250, LEUM_RS02935, LEUM_RS05610